output_orthofinder_from_LF82 (PaulineGHG/aucomana): formaldehyde assimilation III (dihydroxyacetone cycle)
Organism: an organism or community that the file does not name
10 reactions and 13 genes.

1. Fructose-bisphosphate aldolase
   β-D-fructose 1,6-bisphosphate ⇌ glycerone phosphate + D-glyceraldehyde 3-phosphate  (cytosol)
   Genes: SF2910

2. Triosephosphate isomerase
   D-glyceraldehyde 3-phosphate ⇌ glycerone phosphate  (cytosol)
   Genes: SF3997

3. Transketolase 1
   D-sedoheptulose 7-phosphate + D-glyceraldehyde 3-phosphate ⇌ D-ribose 5-phosphate + D-xylulose 5-phosphate  (cytosol)
   Genes: (SF2925) or (SF2507)

4. ribose-5-phosphate isomerase A
   D-ribose 5-phosphate ⇌ D-ribulose 5-phosphate  (cytosol)
   Genes: SF2899

5. ribulose-phosphate 3-epimerase
   D-ribulose 5-phosphate ⇌ D-xylulose 5-phosphate  (cytosol)
   Genes: SF3404

6. Transketolase 2
   D-erythrose 4-phosphate + D-xylulose 5-phosphate ⇌ β-D-fructofuranose 6-phosphate + D-glyceraldehyde 3-phosphate  (cytosol)
   Genes: SF2507

7. Transaldolase B
   D-sedoheptulose 7-phosphate + D-glyceraldehyde 3-phosphate ⇌ β-D-fructofuranose 6-phosphate + D-erythrose 4-phosphate  (cytosol)
   Genes: (SF0009) or (SF2506)

8. glyceraldehyde-3-phosphate dehydrogenase c
   D-glyceraldehyde 3-phosphate + phosphate + NAD+ ⇌ H+ + 3-phospho-D-glyceroyl phosphate + NADH  (cytosol)
   Genes: (SF1795) or (SF1444)

9. Phosphoglycerate kinase
   3-phospho-D-glycerate + ATP ⇌ 3-phospho-D-glyceroyl phosphate + ADP  (cytosol)
   Genes: SF2911

10. Fructose-1,6-bisphosphatase class II glpX
   β-D-fructose 1,6-bisphosphate + H2O → phosphate + β-D-fructofuranose 6-phosphate  (cytosol)
   Genes: (SF4258) or (SF4003)